One subsystem of CP022561 (sDiegoMart/coralme), a genome-scale metabolic model of an organism or community that the file does not name: 124 reactions and 114 genes.
The model file names no subsystems; reactions are grouped by the subsystem or pathway that their identifiers have in BiGG, VMH, KEGG or MetaCyc, so a group may be only a fragment of its pathway.

1. 5-amino-6-(5-phosphoribosylamino)uracil reductase, EC 1.1.1.193, 3.5.4.26
   H+ + NADPH + 5-Amino-6-(5'-phosphoribosylamino)uracil → NADP+ + 5-Amino-6-(5'-phosphoribitylamino)uracil  (cytosol)
   Genes: G_PA14_11400 [CHN49_02645]
   Rhea 17845, 17846; KEGG R03458; MetaNetX MNXR95898

2. Pyrimidine phosphatase, EC 3.1.3.104, 3.1.3.-
   H2O + 5-Amino-6-(5'-phosphoribitylamino)uracil → Phosphate + 4-(1-D-Ribitylamino)-5-aminouracil  (cytosol)
   Rhea 25199, 25200; KEGG R07280; MetaNetX MNXR96145

3. Riboflavin synthase, EC 2.5.1.78, 2.5.1.9
   3,4-dihydroxy-2-butanone 4-phosphate + 4-(1-D-Ribitylamino)-5-aminouracil → Phosphate + 2 H2O + 6,7-Dimethyl-8-(1-D-ribityl)lumazine  (cytosol)
   Genes: G_PA14_11430 [CHN49_02660]
   KEGG R04457; MetaNetX MNXR97501

4. Riboflavin synthase, EC 2.5.1.9
   2 6,7-Dimethyl-8-(1-D-ribityl)lumazine → Riboflavin + 4-(1-D-Ribitylamino)-5-aminouracil  (cytosol)
   Genes: G_PA14_11410 [CHN49_02650]
   Rhea 20772, 20773; KEGG R00066; MetaNetX MNXR103430

5. Riboflavin kinase, EC 2.7.1.26, 2.7.7.2
   ATP + Riboflavin → ADP + H+ + FMN  (cytosol)
   Genes: G_PA14_60380 [CHN49_03155]
   Rhea 14357, 14358; KEGG R00549; MetaNetX MNXR103429

6. FMN adenylyltransferase, EC 2.7.7.2, 2.7.1.26
   ATP + H+ + FMN → Diphosphate + FAD  (cytosol)
   Genes: G_PA14_60380 [CHN49_03155]
   Rhea 17237, 17238; KEGG R00161; MetaNetX MNXR95501

7. FMN reductase, EC 1.5.1.38
   H+ + NADPH + FMN → NADP+ + Reduced FMN  (cytosol)
   Genes: G_PA14_19530 [CHN49_01075]

8. L-aspartate oxidase, EC 1.4.3.16
   O2 + L-Aspartate → Hydrogen peroxide + H+ + Iminoaspartate  (cytosol)
   Genes: G_PA14_54450 [CHN49_22630]
   Rhea 25876, 25877; KEGG R00481; MetaNetX MNXR96094

9. Quinolinate synthase, EC 2.5.1.72
   Dihydroxyacetone phosphate + Iminoaspartate → Phosphate + 2 H2O + Quinolinate  (cytosol)
   Genes: G_PA14_51330 [CHN49_06400]
   Rhea 25888, 25889; KEGG R04292; MetaNetX MNXR103400

10. Nicotinate-nucleotide diphosphorylase (carboxylating), EC 2.4.2.19
   2 H+ + 5-Phospho-alpha-D-ribose 1-diphosphate + Quinolinate → Diphosphate + CO2 + Nicotinate D-ribonucleotide  (cytosol)
   Genes: G_PA14_58700 [CHN49_04095]
   Rhea 12733, 12734; KEGG R03348; MetaNetX MNXR101980

11. Nicotinate-nucleotide dimethylbenzimidazole phosphoribosyltransferase, EC 2.4.2.21
   Nicotinate D-ribonucleotide + 5,6-Dimethylbenzimidazole → H+ + Nicotinate + N1-(5-Phospho-alpha-D-ribosyl)-5,6-dimethylbenzimidazole  (cytosol)
   Genes: G_PA14_47670 [CHN49_21315]
   Rhea 11196, 11197; KEGG R04148; MetaNetX MNXR101979

12. Alpha-ribazole 5-phosphate phosphatase, EC 3.1.3.73
   H2O + N1-(5-Phospho-alpha-D-ribosyl)-5,6-dimethylbenzimidazole → Phosphate + N1-(alpha-D-ribosyl)-5,6-dimethylbenzimidazole  (cytosol)
   Genes: G_PA14_47660 [CHN49_21310]
   Rhea 24456, 24457; KEGG R04594; MetaNetX MNXR104116

13. Adenosylcobalamin 5'-phosphate synthase, EC 2.7.8.26
   N1-(alpha-D-ribosyl)-5,6-dimethylbenzimidazole + Adenosine-GDP-cobinamide → H+ + GMP + Adenosylcobalamin  (cytosol)
   Genes: G_PA14_47650 [CHN49_21305]
   KEGG R05223; MetaNetX MNXR95469

14. Nicotinic acid mononucleotide pyrophosphorylase, EC 6.3.4.21
   ATP + H2O + 5-Phospho-alpha-D-ribose 1-diphosphate + Nicotinate → ADP + Phosphate + Diphosphate + Nicotinate D-ribonucleotide  (cytosol)
   Genes: G_PA14_64960 [CHN49_24985] or G_PA14_64960 [CHN49_24985]
   Rhea 36163, 36164; KEGG R01724; MetaNetX MNXR101909

15. Chorismate pyruvate lyase, EC 4.1.3.40
   Chorismate → Pyruvate + 4-Hydroxybenzoate  (cytosol)
   Genes: G_PA14_70720 [CHN49_27305]
   Rhea 16505, 16506; KEGG R01302; MetaNetX MNXR96711

16. Hydroxybenzoate octaprenyltransferase, EC 2.5.1.39
   4-Hydroxybenzoate + All-trans-Octaprenyl diphosphate → Diphosphate + 3-Octaprenyl-4-hydroxybenzoate  (cytosol)
   Genes: G_PA14_70730 [CHN49_27310]
   Rhea 27782, 27783; KEGG R05615; MetaNetX MNXR100566

17. Octaprenyl-hydroxybenzoate decarboxylase, EC 4.1.1.98
   H+ + 3-Octaprenyl-4-hydroxybenzoate → CO2 + 2-Octaprenylphenol  (cytosol)
   Genes: G_PA14_69150 [CHN49_26770] and G_PA14_11860 [CHN49_02835]
   Rhea 27778, 27779; KEGG R04986; MetaNetX MNXR102201

18. 2-Octaprenylphenol hydroxylase
   0.5 O2 + 2-Octaprenylphenol → 2-Octaprenyl-6-hydroxyphenol  (cytosol)
   Genes: G_PA14_66920 [CHN49_25745]
   MetaNetX MNXR102203

19. 1-deoxy-D-xylulose 5-phosphate synthase, EC 2.2.1.7
   H+ + Pyruvate + Glyceraldehyde 3-phosphate → CO2 + 1-deoxy-D-xylulose 5-phosphate  (cytosol)
   Genes: G_PA14_11550 [CHN49_02715]
   Rhea 12605, 12606; KEGG R05636; MetaNetX MNXR97831

20. 1-deoxy-D-xylulose reductoisomerase, EC 1.1.1.267
   H+ + NADPH + 1-deoxy-D-xylulose 5-phosphate → NADP+ + 2-C-methyl-D-erythritol 4-phosphate  (cytosol)
   Genes: G_PA14_17130 [CHN49_22040]
   Rhea 13717, 13718; KEGG R05688; MetaNetX MNXR97830

21. 2-C-methyl-D-erythritol 4-phosphate cytidylyltransferase, EC 2.7.7.60
   H+ + CTP + 2-C-methyl-D-erythritol 4-phosphate → Diphosphate + 4-(cytidine 5'-diphospho)-2-C-methyl-D-erythritol  (cytosol)
   Genes: G_PA14_17340 [CHN49_21960]
   Rhea 13429, 13430; KEGG R05633; MetaNetX MNXR96807

22. 4-(cytidine 5'-diphospho)-2-C-methyl-D-erythritol kinase, EC 2.7.1.148
   ATP + 4-(cytidine 5'-diphospho)-2-C-methyl-D-erythritol → ADP + H+ + 2-phospho-4-(cytidine 5'-diphospho)-2-C-methyl-D-erythritol  (cytosol)
   Genes: G_PA14_61750 [CHN49_03795]
   Rhea 18437, 18438; KEGG R05634; MetaNetX MNXR96558

23. 2-C-methyl-D-erythritol 2,4-cyclodiphosphate synthase, EC 4.6.1.12
   2-phospho-4-(cytidine 5'-diphospho)-2-C-methyl-D-erythritol → CMP + 2-C-methyl-D-erythritol 2,4-cyclodiphosphate  (cytosol)
   Genes: G_PA14_17420 [CHN49_21940]
   Rhea 23864, 23865; KEGG R05637; MetaNetX MNXR101424

24. 2C-methyl-D-erythritol 2,4 cyclodiphosphate dehydratase, EC 1.17.7.1, 1.17.7.3
   NADH + 2-C-methyl-D-erythritol 2,4-cyclodiphosphate → H2O + NAD+ + 1-hydroxy-2-methyl-2-(E)-butenyl 4-diphosphate  (cytosol)
   Genes: G_PA14_14880 [CHN49_04475]
   MetaNetX MNXR101448

25. 1-hydroxy-2-methyl-2-(E)-butenyl 4-diphosphate reductase (dmpp), EC 1.17.1.2
   H+ + NADH + 1-hydroxy-2-methyl-2-(E)-butenyl 4-diphosphate → H2O + NAD+ + Dimethylallyl diphosphate  (cytosol)
   Genes: G_PA14_60330 [CHN49_03175]
   MetaNetX MNXR97524

26. Dimethylallyltranstransferase, EC 2.5.1.1, 2.5.1.10, 2.5.1.29
   Isopentenyl diphosphate + Dimethylallyl diphosphate → Diphosphate + Geranyl diphosphate  (cytosol)
   Genes: G_PA14_11560 [CHN49_02720]
   Rhea 22408, 22409; KEGG R01658; MetaNetX MNXR97512

27. Geranyltranstransferase, EC 2.5.1.10, 2.5.1.1, 2.5.1.29
   Isopentenyl diphosphate + Geranyl diphosphate → Diphosphate + Farnesyl diphosphate  (cytosol)
   Genes: G_PA14_11560 [CHN49_02720]
   Rhea 19361, 19362; KEGG R02003; MetaNetX MNXR99634

28. Heme O synthase, EC 2.5.1.-
   H2O + Farnesyl diphosphate + Protoheme → Diphosphate + Heme O  (cytosol)
   Genes: G_PA14_47150 [CHN49_04245] or G_PA14_01380 [CHN49_00340]
   Rhea 28070, 28071; KEGG R07411; MetaNetX MNXR100596

29. Octaprenyl pyrophosphate synthase, EC 2.5.1.90
   Farnesyl diphosphate + 5 Isopentenyl diphosphate → 5 Diphosphate + All-trans-Octaprenyl diphosphate  (cytosol)
   Genes: G_PA14_60470 [CHN49_03575]
   Rhea 27798, 27799; KEGG R09248; MetaNetX MNXR102153

30. Undecaprenyl diphosphate synthase, EC 2.5.1.-, 2.5.1.31
   Farnesyl diphosphate + 8 Isopentenyl diphosphate → 8 Diphosphate + Undecaprenyl diphosphate  (cytosol)
   Genes: G_PA14_17110 [CHN49_22050]
   MetaNetX MNXR105043

31. Isopentenyl-diphosphate D-isomerase, EC 5.3.3.2
   Isopentenyl diphosphate ⇌ Dimethylallyl diphosphate  (cytosol)
   Genes: G_PA14_64010 [CHN49_02920]
   Rhea 23287, 23284; KEGG R01123; MetaNetX MNXR100796

32. 1-hydroxy-2-methyl-2-(E)-butenyl 4-diphosphate reductase (ipdp), EC 1.17.1.2
   H+ + NADH + 1-hydroxy-2-methyl-2-(E)-butenyl 4-diphosphate → H2O + NAD+ + Isopentenyl diphosphate  (cytosol)
   Genes: G_PA14_60330 [CHN49_03175]
   MetaNetX MNXR100874

33. Pyridoxine 5'-phosphate synthase, EC 1.1.1.262, 2.6.99.2
   NAD+ + O-Phospho-4-hydroxy-L-threonine + 1-deoxy-D-xylulose 5-phosphate → Phosphate + 2 H2O + H+ + NADH + CO2 + Pyridoxine 5'-phosphate  (cytosol)
   Genes: G_PA14_07740 [CHN49_02030] and G_PA14_54290 [CHN49_22580]
   MetaNetX MNXR102439

34. Pyridoxine 5'-phosphate oxidase, EC 1.4.3.5
   O2 + Pyridoxine 5'-phosphate → Hydrogen peroxide + Pyridoxal 5'-phosphate  (cytosol)
   Genes: G_PA14_50800 [CHN49_05855]
   Rhea 15149, 15150; KEGG R00278; MetaNetX MNXR102438

35. Pyridoxal 5-phosphate phosphatase, EC 3.1.3.74, 2.7.1.35
   H2O + Pyridoxal 5'-phosphate → Phosphate + Pyridoxal  (cytosol)
   Genes: G_PA14_72780 [CHN49_27510]
   Rhea 20533, 20534; KEGG R00173; MetaNetX MNXR103368

36. Pyridoxal kinase, EC 2.7.1.35
   ATP + Pyridoxal → ADP + H+ + Pyridoxal 5'-phosphate  (cytosol)
   Genes: G_PA14_72780 [CHN49_27510]
   Rhea 10224, 10225; KEGG R00174; MetaNetX MNXR103361

37. Pyridoxine 5-phosphate phosphatase, EC 3.1.3.74, 2.7.1.35
   H2O + Pyridoxine 5'-phosphate → Phosphate + Pyridoxine  (cytosol)
   Genes: G_PA14_72780 [CHN49_27510]
   Rhea 25112, 25113; KEGG R01911; MetaNetX MNXR102440

38. Cyclic pyranopterin monophosphate synthase, EC 4.1.99.18
   H2O + GTP → Diphosphate + Cyclic pyranopterin monophosphate  (cytosol)
   Genes: G_PA14_13850 [CHN49_06825] and G_PA14_13230 [CHN49_23330]
   MetaNetX MNXR142714

39. Molybdopterin synthase, EC 2.8.1.12
   Cu2+ + Cyclic pyranopterin monophosphate + 2 MoaD Protein with thiocarboxylate → 5 H+ + Molybdopterin + 2 MoaD Protein with carboxylate  (cytosol)
   Genes: G_PA14_13240 [CHN49_23325] and G_PA14_13250 [CHN49_23320]
   MetaNetX MNXR143253

40. Molybdopterin synthase sulfurylase
   ATP + H+ + MoaD Protein with carboxylate → Diphosphate + MoaD Protein with bound AMP  (cytosol)
   Genes: G_PA14_61670 [CHN49_03835]
   MetaNetX MNXR101736

41. MoaD sulfuration (nadh, assumed), EC 2.8.1.7
   NADH + MoaD Protein with bound AMP + IscS with bound sulfur → NAD+ + AMP + MoaD Protein with thiocarboxylate + IscS sulfur acceptor protein  (cytosol)
   Genes: (G_PA14_14730 [CHN49_04420] or G_PA14_37830 [CHN49_17320]) and G_PA14_13240 [CHN49_23325]
   MetaNetX MNXR101682

42. ISC Cysteine desulfuration, EC 2.8.1.7
   L-Cysteine + IscS sulfur acceptor protein → L-Alanine + IscS with bound sulfur  (cytosol)
   Genes: G_PA14_14730 [CHN49_04420] or G_PA14_37830 [CHN49_17320]
   MetaNetX MNXR100790

43. 8-amino-7-oxononanoate synthase, EC 2.3.1.47
   H+ + L-Alanine + Pimeloyl-CoA ⇌ CoA + CO2 + 8-Amino-7-oxononanoate  (cytosol)
   Genes: G_PA14_06510 [CHN49_01815]
   Rhea 20712, 20713; KEGG R03210; MetaNetX MNXR95854

44. Adenosylmethionine-8-amino-7-oxononanoate transaminase, EC 2.6.1.62
   S-Adenosyl-L-methionine + 8-Amino-7-oxononanoate ⇌ 7,8-Diaminononanoate + S-Adenosyl-4-methylthio-2-oxobutanoate  (cytosol)
   Genes: G_PA14_05460 [CHN49_25600]
   Rhea 16861, 16862; KEGG R03231; MetaNetX MNXR95806

45. Dethiobiotin synthase, EC 6.3.3.3
   ATP + CO2 + 7,8-Diaminononanoate → ADP + Phosphate + 3 H+ + Dethiobiotin  (cytosol)
   Genes: G_PA14_06570 [CHN49_01830]
   Rhea 15805, 15806; KEGG R03182; MetaNetX MNXR97180

46. Biotin synthase, EC 2.8.1.6
   S-Adenosyl-L-methionine + Dethiobiotin + [2Fe-2S] iron-sulfur cluster → H+ + 5'-Deoxyadenosine + L-Methionine + Biotin + [2Fe-1S] desulfurated iron-sulfur cluster  (cytosol)
   Genes: G_PA14_06500 [CHN49_01810]
   MetaNetX MNXR96344

47. ISC [2Fe-2S] regeneration, EC 2.8.1.7
   IscU scaffold protein + [2Fe-1S] desulfurated iron-sulfur cluster + IscS with bound sulfur → 4 H+ + IscU with bound [2Fe-2S] cluster + IscS sulfur acceptor protein  (cytosol)
   Genes: (G_PA14_14730 [CHN49_04420] or G_PA14_37830 [CHN49_17320]) and G_PA14_14740 [CHN49_04425]
   MetaNetX MNXR100766

48. ISC [2Fe-2S] Transfer
   4 H+ + IscU with bound [2Fe-2S] cluster → IscU scaffold protein + [2Fe-2S] iron-sulfur cluster  (cytosol)
   Genes: G_PA14_14750 [CHN49_04430] and G_PA14_14740 [CHN49_04425]
   MetaNetX MNXR100769

49. ISC [2Fe-2S] Synthesis II, EC 2.8.1.7
   FADH2 + 2 Fe2+ + IscU with bound [2Fe-2S] cluster + 2 IscS with bound sulfur → 6 H+ + FAD + 2 IscS sulfur acceptor protein + IscU with two bound [2Fe-2S] clusters  (cytosol)
   Genes: G_PA14_14730 [CHN49_04420] and G_PA14_14740 [CHN49_04425]
   MetaNetX MNXR100768

50. 5'-deoxyadenosine nuclosidase
   H2O + 5'-Deoxyadenosine → 5'-deoxyribose + Adenine  (cytosol)
   Rhea 29859, 29860; MetaNetX MNXR95069

51. Molybdopterin adenylyltransferase, EC 2.7.7.75
   ATP + H+ + Molybdopterin → Diphosphate + Adenylated molybdopterin  (cytosol)
   Genes: G_PA14_24900 [CHN49_19110]
   Rhea 31331, 31334; KEGG R09726; MetaNetX MNXR101730

52. Bis-molybdenum cofactor synthase, EC 2.10.1.1
   Molybdenum cofactor + Adenylated molybdopterin → AMP + Bis-molybdenum cofactor + Cu2+  (cytosol)
   Genes: G_PA14_24910 [CHN49_19105]
   MetaNetX MNXR138144

53. Molybdenum cofactor synthase, EC 2.10.1.1
   2 H+ + Adenylated molybdopterin + Molybdate → H2O + AMP + Cu2+ + Molybdenum cofactor  (cytosol)
   Genes: G_PA14_24910 [CHN49_19105]
   MetaNetX MNXR138626

54. 3,4-Dihydroxy-2-butanone-4-phosphate synthase, EC 4.1.99.12, 3.5.4.25
   D-Ribulose 5-phosphate → H+ + Formate + 3,4-dihydroxy-2-butanone 4-phosphate  (cytosol)
   Genes: G_PA14_11420 [CHN49_02655]
   KEGG R07281; MetaNetX MNXR97178

55. Erythrose 4-phosphate dehydrogenase, EC 1.2.1.72
   H2O + NAD+ + D-Erythrose 4-phosphate ⇌ 2 H+ + NADH + 4-Phospho-D-erythronate  (cytosol)
   Genes: G_PA14_07170 [CHN49_25490]
   Rhea 12056, 12057; KEGG R01825; MetaNetX MNXR97842

56. Erythronate 4-phosphate (4per) dehydrogenase, EC 1.1.1.290
   NAD+ + 4-Phospho-D-erythronate ⇌ H+ + NADH + 2-Oxo-3-hydroxy-4-phosphobutanoate  (cytosol)
   Genes: G_PA14_46470 [CHN49_19135]
   Rhea 18829, 18830; KEGG R04210; MetaNetX MNXR102495

57. O-Phospho-4-hydroxy-L-threonine:2-oxoglutarate aminotransferase, EC 2.6.1.52
   L-Glutamate + 2-Oxo-3-hydroxy-4-phosphobutanoate ⇌ 2-Oxoglutarate + O-Phospho-4-hydroxy-L-threonine  (cytosol)
   Genes: G_PA14_23270 [CHN49_20835]
   Rhea 16573, 16574; KEGG R05085; MetaNetX MNXR102169

58. 4-Hydroxy-L-threonine synthase, EC 4.2.3.-, 4.2.3.1
   H2O + O-Phospho-4-hydroxy-L-threonine → Phosphate + 4-Hydroxy-L-threonine  (cytosol)
   Genes: G_PA14_16090 [CHN49_22395]
   Rhea 30659, 30660; KEGG R05086; MetaNetX MNXR95024

59. GDP diphosphokinase, EC 2.7.6.5
   ATP + GDP → H+ + AMP + Guanosine 3',5'-bis(diphosphate)  (cytosol)
   Genes: G_PA14_70470 [CHN49_27225]
   Rhea 28098, 28099; MetaNetX MNXR100088

60. Guanosine-3',5'-bis(diphosphate) 3'-diphosphatase, EC 3.1.7.2, 2.7.6.5
   H2O + Guanosine 3',5'-bis(diphosphate) → Diphosphate + GDP  (cytosol)
   Genes: G_PA14_70470 [CHN49_27225]
   Rhea 14253, 14254; KEGG R00336; MetaNetX MNXR103109

61. Glutathione oxidoreductase, EC 1.8.1.7
   H+ + NADPH + Oxidized glutathione ⇌ NADP+ + 2 Reduced glutathione  (cytosol)
   Genes: G_PA14_38330 [CHN49_10475]
   Rhea 11740, 11741; KEGG R00115; MetaNetX MNXR100098

62. Formaldehyde glutathione ligase (spontaneous), EC 4.4.1.22
   Formaldehyde + Reduced glutathione ⇌ Hydroxymethylglutathione  (cytosol)
   Genes: G_PA_s0001 [PA_s0001]
   Rhea 22491, 22490; KEGG R06982; MetaNetX MNXR99239

63. Formaldehyde dehydrogenase, EC 1.1.1.-, 1.1.1.284, 1.1.1.1
   NAD+ + Hydroxymethylglutathione ⇌ H+ + NADH + S-Formylglutathione  (cytosol)
   Genes: G_PA14_17400 [CHN49_21950]
   Rhea 19985, 19986; KEGG R06983; MetaNetX MNXR99237

64. S-Formylglutathione hydralase, EC 3.1.2.12
   H2O + S-Formylglutathione → H+ + Formate + Reduced glutathione  (cytosol)
   Genes: G_PA14_17410 [CHN49_21945]
   Rhea 14961, 14962; KEGG R00527; MetaNetX MNXR104357

65. Glutathione hydralase (periplasmic), EC 3.4.19.-, 3.4.19.13, 2.3.2.2
   H2O + Reduced glutathione → Cys-Gly + L-Glutamate  (periplasm)
   Genes: G_PA14_46960 [CHN49_23780]
   Rhea 28807, 28808; KEGG R00494; MetaNetX MNXR100136

66. GTP cyclohydrolase I, EC 3.5.4.16
   H2O + GTP → H+ + Formate + 2-Amino-4-hydroxy-6-(erythro-1,2,3-trihydroxypropyl)dihydropteridine triphosphate  (cytosol)
   Genes: G_PA14_19630 [CHN49_17010] or G_PA14_42850 [CHN49_20540]
   Rhea 17473, 17474; KEGG R00424; MetaNetX MNXR100453

67. 6-carboxy-5,6,7,8-tetrahydropterin synthase, EC 4.1.2.50, 4.2.3.12
   H2O + 2-Amino-4-hydroxy-6-(erythro-1,2,3-trihydroxypropyl)dihydropteridine triphosphate → H+ + Acetaldehyde + Inorganic triphosphate + 6-carboxy-5,6,7,8-tetrahydropterin  (cytosol)
   Genes: G_PA14_29600 [CHN49_17795]
   Rhea 27966, 27967; KEGG R09959; MetaNetX MNXR95095

68. 7-deaza-7-carboxyguanine synthase, EC 4.3.99.3
   H+ + 6-carboxy-5,6,7,8-tetrahydropterin → Ammonium + 7-deaza-7-carboxyguanine  (cytosol)
   Genes: G_PA14_51680 [CHN49_06365]
   Rhea 27974, 27975; KEGG R10002; MetaNetX MNXR96522

69. 7-cyano-7-carbaguanine synthase, EC 6.3.4.20
   ATP + Ammonium + 7-deaza-7-carboxyguanine → ADP + Phosphate + H2O + H+ + 7-cyano-7-carbaguanine  (cytosol)
   Genes: G_PA14_51670 [CHN49_06370]
   Rhea 27982, 27983; KEGG R09978; MetaNetX MNXR96492

70. 7-cyano-7-deazaguanine reductase, EC 1.7.1.13
   3 H+ + 2 NADPH + 7-cyano-7-carbaguanine → 2 NADP+ + 7-aminomethyl-7-deazaguanine  (cytosol)
   Genes: G_PA14_27850 [CHN49_18925]
   Rhea 13409, 13410; KEGG R07605; MetaNetX MNXR96521

71. Cobinamide adenyltransferase, EC 2.5.1.17
   ATP + H+ + Cobinamide ⇌ Inorganic triphosphate + Adenosyl cobinamide  (cytosol)
   Genes: G_PA14_47790 [CHN49_21350]
   MetaNetX MNXR96465

72. GTP diphosphokinase, EC 2.7.6.5
   ATP + GTP → H+ + AMP + Guanosine 3'-diphosphate 5'-triphosphate  (cytosol)
   Genes: G_PA14_52180 [CHN49_21430]
   Rhea 22088, 22089; KEGG R00429; MetaNetX MNXR100457

73. Guanosine-5'-triphosphate,3'-diphosphate diphosphatase, EC 3.6.1.11, 3.6.1.40
   H2O + Guanosine 3'-diphosphate 5'-triphosphate → Phosphate + H+ + Guanosine 3',5'-bis(diphosphate)  (cytosol)
   Genes: G_PA14_69220 [CHN49_26785]
   Rhea 13073, 13074; KEGG R03409; MetaNetX MNXR100099

74. Hydroxymethylbilane synthase, EC 2.5.1.61, 4.3.1.8
   H2O + 4 Porphobilinogen → 4 Ammonium + Hydroxymethylbilane  (cytosol)
   Genes: G_PA14_69450 [CHN49_00820]
   Rhea 13185, 13186; KEGG R00084; MetaNetX MNXR100658

75. Uroporphyrinogen-III synthase, EC 4.2.1.75
   Hydroxymethylbilane → H2O + Uroporphyrinogen III  (cytosol)
   Genes: G_PA14_69440 [CHN49_00825]
   Rhea 18965, 18966; KEGG R03165; MetaNetX MNXR105139

76. Uroporphyrinogen methyltransferase, EC 2.1.1.107, 1.3.1.76, 4.99.1.4
   2 S-Adenosyl-L-methionine + Uroporphyrinogen III → H+ + 2 S-Adenosyl-L-homocysteine + Dihydrosirohydrochlorin  (cytosol)
   Genes: G_PA14_30340 [CHN49_09585] or G_PA14_30340 [CHN49_09585] or G_PA14_41563 [CHN49_19275]
   Rhea 32459, 32460; KEGG R03194; MetaNetX MNXR105137

77. Sirohydrochlorin dehydrogenase (NAD), EC 1.3.1.76, 2.1.1.107, 4.99.1.4
   NAD+ + Dihydrosirohydrochlorin → H+ + NADH + Sirohydrochlorin  (cytosol)
   Genes: G_PA14_30340 [CHN49_09585]
   Rhea 15613, 15614; KEGG R03947; MetaNetX MNXR104373

78. Sirohydrochlorin ferrochelatase, EC 4.99.1.4, 1.3.1.76, 2.1.1.107
   Fe2+ + Sirohydrochlorin → 3 H+ + Siroheme  (cytosol)
   Genes: G_PA14_30340 [CHN49_09585]
   Rhea 24360, 24361; KEGG R02864; MetaNetX MNXR104375

79. Uroporphyrinogen decarboxylase (uroporphyrinogen III), EC 4.1.1.37
   4 H+ + Uroporphyrinogen III → 4 CO2 + Coproporphyrinogen III  (cytosol)
   Genes: G_PA14_66550 [CHN49_26055]
   Rhea 19865, 19866; KEGG R03197; MetaNetX MNXR105140

80. Coproporphyrinogen oxidase (O2 required), EC 1.3.3.3
   O2 + 2 H+ + Coproporphyrinogen III → 2 H2O + 2 CO2 + Protoporphyrinogen IX  (cytosol)
   Genes: G_PA14_00280 [CHN49_00150]
   Rhea 18257, 18258; KEGG R03220; MetaNetX MNXR96880

81. Oxygen Independent coproporphyrinogen-III oxidase, EC 1.3.98.3, 1.3.99.22
   2 S-Adenosyl-L-methionine + Coproporphyrinogen III → 2 CO2 + 2 5'-Deoxyadenosine + 2 L-Methionine + Protoporphyrinogen IX  (cytosol)
   Genes: G_PA14_44470 [CHN49_08310]
   Rhea 15425, 15426; KEGG R06895; MetaNetX MNXR96881

82. Hydroxymethylpyrimidine kinase (ATP), EC 2.7.1.49, 2.7.4.7
   ATP + 4-Amino-5-hydroxymethyl-2-methylpyrimidine → ADP + H+ + 4-Amino-2-methyl-5-phosphomethylpyrimidine  (cytosol)
   Genes: G_PA14_12410 [CHN49_24530]
   MetaNetX MNXR143164

83. Phosphomethylpyrimidine kinase, EC 2.7.4.7, 2.7.1.49
   ATP + 4-Amino-2-methyl-5-phosphomethylpyrimidine → ADP + 2-Methyl-4-amino-5-hydroxymethylpyrimidine diphosphate  (cytosol)
   Genes: G_PA14_12410 [CHN49_24530]
   MetaNetX MNXR143305

84. 2-Methyl-4-amino-5-hydroxymethylpyrimidine diphosphatase
   H2O + 2-Methyl-4-amino-5-hydroxymethylpyrimidine diphosphate → Phosphate + H+ + 4-Amino-2-methyl-5-phosphomethylpyrimidine  (cytosol)
   Genes: G_PA14_30160 [CHN49_09515]
   MetaNetX MNXR142616

85. 3-methyl-2-oxobutanoate hydroxymethyltransferase, EC 2.1.2.11
   H2O + 3-Methyl-2-oxobutanoate + 5,10-Methylenetetrahydrofolate → 2-Dehydropantoate + 5,6,7,8-Tetrahydrofolate  (cytosol)
   Genes: G_PA14_62580 [CHN49_24035]
   Rhea 11824, 11825; KEGG R01226; MetaNetX MNXR101702

86. 2-dehydropantoate 2-reductase, EC 1.1.1.169
   H+ + NADPH + 2-Dehydropantoate → NADP+ + (R)-Pantoate  (cytosol)
   Genes: G_PA14_41900 [CHN49_17880] or G_PA14_57160 [CHN49_23035]
   Rhea 16233, 16234; KEGG R02472; MetaNetX MNXR97779

87. Pantothenate synthase, EC 6.3.2.1
   ATP + Beta-Alanine + (R)-Pantoate → H+ + AMP + Diphosphate + (R)-Pantothenate  (cytosol)
   Genes: G_PA14_62590 [CHN49_24040]
   Rhea 10912, 10913; KEGG R02473; MetaNetX MNXR102345

88. Pantothenate kinase, EC 2.7.1.33
   ATP + (R)-Pantothenate → ADP + H+ + D-4'-Phosphopantothenate  (cytosol)
   Genes: G_PA14_08630 [CHN49_02230]
   Rhea 16373, 16374; KEGG R03018; MetaNetX MNXR103050

89. Dihydrofolate reductase, EC 1.5.1.3
   H+ + NADPH + 7,8-Dihydrofolate ⇌ NADP+ + 5,6,7,8-Tetrahydrofolate  (cytosol)
   Genes: G_PA14_04580 [CHN49_26345]
   Rhea 15009, 15010; KEGG R00939; MetaNetX MNXR97401

90. NAD diphosphatase, EC 3.6.1.22, 3.6.1.9
   H2O + NAD+ → 2 H+ + AMP + NMN  (cytosol)
   Genes: G_PA14_40950 [CHN49_09460]
   Rhea 11800, 11801; KEGG R00103; MetaNetX MNXR101861

91. Nicotinamide-nucleotide amidase, EC 3.5.1.42
   H2O + NMN → Ammonium + Nicotinate D-ribonucleotide  (cytosol)
   Genes: G_PA14_17520 [CHN49_21575]
   Rhea 12400, 12401; KEGG R02322; MetaNetX MNXR101969

92. NAD kinase, EC 2.7.1.23
   ATP + NAD+ → ADP + H+ + NADP+  (cytosol)
   Genes: G_PA14_24220 [CHN49_19600]
   Rhea 18629, 18630; KEGG R00104; MetaNetX MNXR101882

93. Phosphopantothenoylcysteine decarboxylase, EC 4.1.1.36, 6.3.2.5
   H+ + N-((R)-4-Phosphopantothenoyl)-L-cysteine → CO2 + Pantetheine 4'-phosphate  (cytosol)
   Genes: G_PA14_70240 [CHN49_27145]
   Rhea 16793, 16794; KEGG R03269; MetaNetX MNXR103098

94. Pantetheine-phosphate adenylyltransferase, EC 2.7.7.3
   ATP + H+ + Pantetheine 4'-phosphate → Diphosphate + Dephospho-CoA  (cytosol)
   Genes: G_PA14_04760 [CHN49_26295]
   Rhea 19801, 19802; KEGG R03035; MetaNetX MNXR95892

95. Dephospho-CoA kinase, EC 2.7.1.24
   ATP + Dephospho-CoA → ADP + H+ + CoA  (cytosol)
   Genes: G_PA14_58780 [CHN49_03335]
   Rhea 18245, 18246; KEGG R00130; MetaNetX MNXR97762

96. Pyridoxamine 5'-phosphate oxidase, EC 1.4.3.5
   H2O + O2 + Pyridoxamine 5'-phosphate → Hydrogen peroxide + Ammonium + Pyridoxal 5'-phosphate  (cytosol)
   Genes: G_PA14_50800 [CHN49_05855]
   Rhea 15817, 15818; KEGG R00277; MetaNetX MNXR103355

97. 4-amino-4-deoxychorismate synthase, EC 2.6.1.85, 4.1.3.27
   L-Glutamine + Chorismate → L-Glutamate + 4-amino-4-deoxychorismate  (cytosol)
   Genes: G_PA14_41820 [CHN49_17855]
   Rhea 11672, 11673; KEGG R01716; MetaNetX MNXR95440

98. 4-aminobenzoate synthase, EC 4.1.3.38
   4-amino-4-deoxychorismate → H+ + Pyruvate + 4-Aminobenzoate  (cytosol)
   Genes: G_PA14_25710 [CHN49_20000]
   Rhea 16201, 16202; KEGG R05553; MetaNetX MNXR95436

99. Dihydrofolate synthase, EC 6.3.2.12, 6.3.2.17
   ATP + L-Glutamate + Dihydropteroate → ADP + Phosphate + H+ + 7,8-Dihydrofolate  (cytosol)
   Genes: G_PA14_23880 [CHN49_19795]
   Rhea 23584, 23585; KEGG R02237; MetaNetX MNXR140043

100. Gamma-glutamylcysteine synthetase, EC 6.3.2.2
   ATP + L-Glutamate + L-Cysteine → ADP + Phosphate + H+ + Gamma-L-Glutamyl-L-cysteine  (cytosol)
   Genes: G_PA14_68730 [CHN49_01110]
   Rhea 13285, 13286; KEGG R00894; MetaNetX MNXR100074

101. Glutathione synthetase, EC 6.3.2.3
   ATP + Glycine + Gamma-L-Glutamyl-L-cysteine → ADP + Phosphate + H+ + Reduced glutathione  (cytosol)
   Genes: G_PA14_05310 [CHN49_25645]
   Rhea 13557, 13558; KEGG R00497; MetaNetX MNXR100450

102. Glutamyl-tRNA synthetase, EC 6.1.1.-, 6.1.1.17, 6.1.1.24
   ATP + L-Glutamate + TRNA (Glu) → AMP + Diphosphate + L-Glutamyl-tRNA(Glu)  (cytosol)
   Genes: G_PA14_23560 [CHN49_19920]
   KEGG R05578; MetaNetX MNXR100295

103. Glutamyl-tRNA reductase, EC 1.2.1.70
   H+ + NADPH + L-Glutamyl-tRNA(Glu) → NADP+ + L-Glutamate 1-semialdehyde + TRNA (Glu)  (cytosol)
   Genes: G_PA14_61710 [CHN49_03820]
   KEGG R04109; MetaNetX MNXR100294

104. Glutamate-1-semialdehyde aminotransferase, EC 5.4.3.8
   L-Glutamate 1-semialdehyde ⇌ 5-Amino-4-oxopentanoate  (cytosol)
   Genes: G_PA14_12390 [CHN49_24540]
   Rhea 14265, 14266; KEGG R02272; MetaNetX MNXR99850

105. 2-octaprenyl-6-methoxyphenol hydroxylase, EC 1.14.13.-
   0.5 O2 + 2-Octaprenyl-6-methoxyphenol → 2-Octaprenyl-6-methoxy-1,4-benzoquinol  (cytosol)
   Genes: G_PA14_68980 [CHN49_26690]
   MetaNetX MNXR138671

106. 2-Octaprenyl-6-methoxy-benzoquinol methylase, EC 2.1.1.201, 2.1.1.163
   S-Adenosyl-L-methionine + 2-Octaprenyl-6-methoxy-1,4-benzoquinol → H+ + S-Adenosyl-L-homocysteine + 2-Octaprenyl-3-methyl-6-methoxy- 1,4-benzoquinol  (cytosol)
   Genes: G_PA14_66900 [CHN49_25735]
   Rhea 27774, 27775; MetaNetX MNXR115030

107. 2-Octaprenyl-3-methyl-6-methoxy-1,4-benzoquinol hydroxylase, EC 1.14.13.-
   0.5 O2 + 2-Octaprenyl-3-methyl-6-methoxy- 1,4-benzoquinol → 2-Octaprenyl-3-methyl-5-hydroxy-6-methoxy-1,4-benzoquinol  (cytosol)
   Genes: G_PA14_08400 [CHN49_02150] or G_PA14_68955 [CHN49_26680]
   MetaNetX MNXR138669

108. 3-Dimethylubiquinonol 3-methyltransferase, EC 2.1.1.64, 2.1.1.222
   S-Adenosyl-L-methionine + 2-Octaprenyl-3-methyl-5-hydroxy-6-methoxy-1,4-benzoquinol → H+ + S-Adenosyl-L-homocysteine + Ubiquinol-8  (cytosol)
   Genes: G_PA14_23220 [CHN49_20850]
   Rhea 28679, 28680; MetaNetX MNXR97527

109. Adenosylcobyric acid synthase (glutamine-hydrolysing), EC 6.3.5.10
   4 ATP + 4 H2O + 4 L-Glutamine + Adenosyl cobyrinate diamide → 4 ADP + 4 L-Glutamate + 4 Phosphate + 4 H+ + Adenosylcobyric acid  (cytosol)
   Genes: G_PA14_47690 [CHN49_21325]
   MetaNetX MNXR95441

110. ISC [4Fe-4S] Transfer
   4 H+ + IscU with bound [4Fe-4S] cluster → [4Fe-4S] iron-sulfur cluster + IscU scaffold protein  (cytosol)
   Genes: G_PA14_14750 [CHN49_04430] and G_PA14_14740 [CHN49_04425]
   MetaNetX MNXR100771

111. Lipoate synthase, EC 2.8.1.8
   H+ + NAD+ + 2 S-Adenosyl-L-methionine + [4Fe-4S] iron-sulfur cluster + Octanoate (protein bound) → NADH + 2 5'-Deoxyadenosine + 2 L-Methionine + 2 Fe2+ + [2Fe-2S] iron-sulfur cluster + Lipoate (protein bound)  (cytosol)
   Genes: G_PA14_12130 [CHN49_24620]
   MetaNetX MNXR101090

112. Ferrochelatase, EC 4.99.1.1
   Fe2+ + Protoporphyrin → 2 H+ + Protoheme  (cytosol)
   Genes: G_PA14_61580 [CHN49_03880]
   Rhea 22584, 22585; KEGG R00310; MetaNetX MNXR99471

113. SUF Cysteine desulfuration, EC 2.8.1.7, 4.4.1.-, 4.4.1.16
   L-Cysteine + SufSE sulfur acceptor complex → L-Alanine + SufSE with bound sulfur  (cytosol)
   Genes: G_PA14_16930 [CHN49_22115] and G_PA14_16920 [CHN49_22120]
   MetaNetX MNXR104298

114. 4-amino-2-methyl-5-phosphomethylpyrimidine synthetase, EC 4.1.99.17
   H2O + NAD+ + 5-amino-1-(5-phospho-D-ribosyl)imidazole → 3 H+ + NADH + 4-Amino-2-methyl-5-phosphomethylpyrimidine + 2 Formate  (cytosol)
   Genes: G_PA14_65740 [CHN49_25260]
   MetaNetX MNXR142626

115. Lipoyl(octanoyl) transferase, EC 2.3.1.181
   H+ + Octanoyl-ACP (n-C8:0ACP) → Acyl carrier protein + Octanoate (protein bound)  (cytosol)
   Genes: G_PA14_12120 [CHN49_24625]
   MetaNetX MNXR101089

116. Dihydroneopterin epimerase, EC 4.1.2.25
   Dihydroneopterin ⇌ Dihydromonapterin  (cytosol)
   Genes: G_PA14_07590 [CHN49_01980]
   MetaNetX MNXR138236

117. L-aspartate oxidase, EC 1.4.3.16
   L-Aspartate + Ubiquinone-8 → H+ + Iminoaspartate + Ubiquinol-8  (cytosol)
   Genes: G_PA14_54450 [CHN49_22630]
   Rhea 28683, 28684; MetaNetX MNXR96091

118. L-aspartate oxidase, EC 1.5.99.-, 1.4.3.16
   L-Aspartate + Fumarate → H+ + Succinate + Iminoaspartate  (cytosol)
   Genes: G_PA14_54450 [CHN49_22630]
   Rhea 30043, 30044; MetaNetX MNXR96093

119. 2,3-dihydroxybenzoylserine hydrolase
   H2O + 2,3-dihydroxybenzoylserine → L-Serine + 2,3-Dihydroxybenzoate  (cytosol)
   MetaNetX MNXR97370

120. 2,3-dihydroxybenzoate adenylate synthase, EC 2.7.7.58
   ATP + H+ + 2,3-Dihydroxybenzoate → Diphosphate + (2,3-Dihydroxybenzoyl)adenylate  (cytosol)
   Rhea 20230, 20231; KEGG R01504; MetaNetX MNXR97369

121. L-aspartate oxidase, EC 1.4.3.16
   L-Aspartate + Ubiquinone-9 → H+ + Iminoaspartate + Ubiquinol-9  (cytosol)
   Genes: G_PA14_54450 [CHN49_22630]
   Rhea 28683, 28684; MetaNetX MNXR96091

122. Acyl-carrier protein synthase, EC 2.7.8.7
   CoA + Apoprotein → H+ + Adenosine 3',5'-bisphosphate + Acyl carrier protein  (cytosol)
   Genes: G_PA14_49340 [CHN49_06130]
   MetaNetX MNXR95403

123. Thiamin pyrophosphatase, EC 3.6.1.-, 3.6.1.15
   H2O + Thiamine diphosphate → Phosphate + H+ + Thiamin monophosphate  (cytosol)
   Genes: G_PA14_65420 [CHN49_25160]
   Rhea 27998, 27999; KEGG R00615; MetaNetX MNXR104756

124. Thiamine-phosphate kinase, EC 2.7.4.16
   ATP + Thiamin monophosphate → ADP + Thiamine diphosphate  (cytosol)
   Genes: G_PA14_11460 [CHN49_02670]
   Rhea 15913, 15914; KEGG R00617; MetaNetX MNXR104907

Subsystem: Cofactor and Prosthetic Group Biosynthesis